poly(ribitol phosphate) wall teichoic acid biosynthesis II (S. aureus) in an organism or community that the file does not name
Subsystem of filtered-Reactions.tbl (DriesClose/Validation-PaRMMoSaHN), a genome-scale metabolic model of an organism or community that the file does not name. It holds 3 reactions and 1 gene.

reaction | equation | compartment | EC | gene rule | PMID
UDP-N-acetyl-D-glucosamine 2-epimerase | H2O + UDP-N-acetylglucosamine -> UDP + N-Acetyl-D-mannosamine | cytosol | 5.1.3.14 | KMAKEL_05485 | -
UDP-N-acetyl-D-glucosamine 2-epimerase | UDP-N-acetylglucosamine <-> UDP-N-acetyl-D-mannosamine | cytosol | 5.1.3.14 | KMAKEL_05485 | -
N-acetyl-D-mannosamine N-acetylmannosaminohydrolase | H2O + UDP-N-acetyl-D-mannosamine -> UDP + N-Acetyl-D-mannosamine | cytosol | 5.1.3.14 | KMAKEL_05485 | -